iLF517_blood.smbl (St659/SodalisFBAEvolution): Cysteine Metabolism
Organism: an organism or community that the file does not name
10 reactions.
The model file names no subsystems; reactions are grouped by the subsystem or pathway that their identifiers have in BiGG, VMH, KEGG or MetaCyc, so a group may be only a fragment of its pathway.

1. Sulfate adenyltransferase, EC 2.7.7.4
   ATP C10H12N5O13P3 + GTP C10H12N5O14P3 + H2O + Sulfate -> Adenosine 5'-phosphosulfate + GDP C10H12N5O11P2 + Phosphate + Diphosphate  (cytosol)

2. Adenylyl-sulfate kinase, EC 2.7.1.25
   Adenosine 5'-phosphosulfate + ATP C10H12N5O13P3 -> ADP C10H12N5O10P2 + H+ + 3'-Phosphoadenylyl sulfate  (cytosol)

3. Phosphoadenylyl-sulfate reductase (thioredoxin), EC 1.8.4.8
   3'-Phosphoadenylyl sulfate + Reduced thioredoxin -> 2 H+ + Adenosine 3',5'-bisphosphate + Sulfite + Oxidized thioredoxin  (cytosol)

4. 3',5'-bisphosphate nucleotidase, EC 3.1.3.7, 3.1.3.97
   H2O + Adenosine 3',5'-bisphosphate -> AMP C10H12N5O7P + Phosphate  (cytosol)

5. Sulfite reductase (NADPH2), EC 1.8.1.2
   5 H+ + 3 NADPH + Sulfite -> 3 H2O + Hydrogen sulfide + 3 NADP+  (cytosol)

6. Cysteine synthase, EC 2.5.1.47, 2.5.1.65
   O-Acetyl-L-serine + Hydrogen sulfide <-> Acetate + L-Cysteine + H+  (cytosol)

7. Cysteine Desulfhydrase, EC 4.4.1.1, 4.4.1.28, 4.4.1.8
   L-Cysteine + H2O -> Hydrogen sulfide + Ammonium + Pyruvate  (cytosol)

8. Phosphoadenylyl-sulfate reductase (glutaredoxin), EC 1.8.4.8
   Glutaredoxin (reduced) + 3'-Phosphoadenylyl sulfate -> Glutaredoxin (oxidized) + 2 H+ + Adenosine 3',5'-bisphosphate + Sulfite  (cytosol)

9. Serine O-acetyltransferase, EC 2.3.1.30
   Acetyl-CoA + L-Serine <-> O-Acetyl-L-serine + CoA  (cytosol)

10. L-cysteine sulfinic acid desulfurase, EC 4.1.1.12, 4.4.1.1
   3-Sulfino-L-alanine + 2 H+ -> L-Alanine + Sulfur dioxide  (cytosol)